Glutathione metabolism in Porphyromonas asaccharolytica DSM 20707
Subsystem of AGORA 1.03 Porphyromonas asaccharolytica DSM 20707, a genome-scale metabolic model of Porphyromonas asaccharolytica DSM 20707. It holds 3 reactions and 4 genes.

- L-cysteinylglycine + Water => L-cysteine + Glycine in the cytosol. Alanyl Aminopeptidase (Cys-Gly) (EC 3.4.11.1, 3.4.11.2, 3.4.11.23), encoded by g.3543.peg.746 or (g.3543.peg.1643 or g.3543.peg.679).
- 2 Reduced glutathione + Hydrogen peroxide => Oxidized glutathione + 2 Water in the cytosol. Glutathione Peroxidase, encoded by g.3543.peg.1530 or g.3543.peg.1530.
- 2 Reduced glutathione + Nicotinamide adenine dinucleotide phosphate <=> Oxidized glutathione + proton + Nicotinamide adenine dinucleotide phosphate - reduced in the cytosol. glutathione disulfide reductase, encoded by unknown gene.